Fructose and mannose metabolism in Staphylococcus aureus A9299
Subsystem of AGORA2 Staphylococcus aureus A9299, a genome-scale metabolic model of Staphylococcus aureus A9299, version 2.01. It holds 6 reactions and 6 genes.

1. D-Fructose 1-Phosphate D-Glyceraldehyde-3-Phosphate-Lyase, EC 4.1.2.13
   D-Fructose 1-phosphate <-> Dihydroxyacetone phosphate + D-Glyceraldehyde  (cytosol)
   Genes: SAKG_RS07795
   Rhea 30854; KEGG R02568; MetaNetX MNXR99460

2. Hexokinase (D-Mannose:ATP), EC 2.7.1.1, 2.7.1.7
   ATP + D-Mannose -> ADP + proton + D-Mannose 6-phosphate  (cytosol)
   Rhea 11031; KEGG R01326; MetaNetX MNXR95795

3. Mannose-6-Phosphate Isomerase, EC 5.3.1.8
   D-Mannose 6-phosphate <-> D-Fructose 6-phosphate  (cytosol)
   Genes: SAKG_RS13355 or SAKG_RS14470
   KEGG R01819; MetaNetX MNXR101382

4. mannitol-1-phosphate 5-dehydrogenase, EC 1.1.1.17
   D-Mannitol 1-phosphate + Nicotinamide adenine dinucleotide <-> D-Fructose 6-phosphate + proton + Nicotinamide adenine dinucleotide - reduced  (cytosol)
   Genes: SAKG_RS14525
   MetaNetX MNXR83262

5. Phosphomannomutase, EC 5.4.2.8
   D-Mannose 1-phosphate <-> D-Mannose 6-phosphate  (cytosol)
   Genes: SAKG_RS16200
   Rhea 11143; KEGG R01818; MetaNetX MNXR101729

6. Hexokinase (D-Fructose:ATP), EC 2.7.1.1, 2.7.1.4
   ATP + D-Fructose -> ADP + D-Fructose 6-phosphate + proton  (cytosol)
   Genes: SAKG_RS08125
   KEGG R00867; MetaNetX MNXR100614

Genes: SAKG_RS07795, SAKG_RS08125, SAKG_RS14525, SAKG_RS13355, SAKG_RS14470, SAKG_RS16200